One carbon pool by folate in Clostridium difficile (strain 630)
Subsystem of Path2Models BMID000000140656, a genome-scale metabolic model of Clostridium difficile (strain 630). It holds 22 reactions and 23 genes.
The model assigns no subsystems; reactions are grouped by the KEGG pathway of their KEGG reaction, so a group may be only a fragment of its pathway. Arrows are two-way because the pipeline did not curate directions.

- H(+) + (6R)-5,10-methylenetetrahydrofolate + dUMP + NADPH <=> dTMP + NADP(+) + (6S)-5,6,7,8-tetrahydrofolate in the intracellular. 5,10-methylenetetrahydrofolate,NADPH:dUMP C-methyltransferase (EC 2.1.1.148), encoded by CD630_00540 or MetaCyc_GJFE_108_MONOMER.
- (6R)-5,10-methylenetetrahydrofolate + dUMP <=> dTMP + dihydrofolate(2-) in the intracellular. 5,10-Methylenetetrahydrofolate:dUMP C-methyltransferase (EC 2.1.1.45), no gene assigned.
- H(+) + dihydrofolate(2-) + NADPH <=> NADP(+) + (6S)-5,6,7,8-tetrahydrofolate in the intracellular. 5,6,7,8-tetrahydrofolate:NADP+ oxidoreductase (EC 1.5.1.3), encoded by MetaCyc_GJFE_2799_MONOMER.
- (6R)-5,10-methylenetetrahydrofolate + NADP(+) <=> (6R)-5,10-methenyltetrahydrofolate + NADPH in the intracellular. 5,10-methylenetetrahydrofolate:NADP+ oxidoreductase (EC 1.5.1.5), encoded by MetaCyc_GJFE_857_MONOMER.
- H2O + N(1)-(5-phospho-D-ribosyl)glycinamide(1-) + (6R)-5,10-methenyltetrahydrofolate <=> 2 H(+) + N(2)-formyl-N(1)-(5-phospho-D-ribosyl)glycinamide(2-) + (6S)-5,6,7,8-tetrahydrofolate in the intracellular. R04326 (EC 2.1.2.2), encoded by CD630_02220.
- H(+) + N(2)-formyl-N(1)-(5-phospho-D-ribosyl)glycinamide(2-) + (6S)-5,6,7,8-tetrahydrofolate <=> 10-formyltetrahydrofolate(2-) + N(1)-(5-phospho-D-ribosyl)glycinamide(1-) in the intracellular. 10-Formyltetrahydrofolate:5'-phosphoribosylglycinamide formyltransferase (EC 2.1.2.2), encoded by CD630_02220 or CD630_02230 or CD630_07180 or CD630_08410 or MetaCyc_GJFE_334_MONOMER.
- 10-formyltetrahydrofolate(2-) + 5-amino-1-(5-phospho-D-ribosyl)imidazole-4-carboxamide(2-) <=> 5-formamido-1-(5-phospho-D-ribosyl)imidazole-4-carboxamide(2-) + (6S)-5,6,7,8-tetrahydrofolate in the intracellular. 10-Formyltetrahydrofolate:5'-phosphoribosyl-5-amino-4-imidazolecarboxamide formyltransferase (EC 2.1.2.3), encoded by CD630_02230 or CD630_08410 or CD630_02220 or CD630_07180 or MetaCyc_GJFE_335_MONOMER or MetaCyc_GJFE_981_MONOMER.
- (6R)-5,10-methylenetetrahydrofolate + H2O + glycine <=> L-serine + (6S)-5,6,7,8-tetrahydrofolate in the intracellular. 5,10-Methylenetetrahydrofolate:glycine hydroxymethyltransferase (EC 2.1.2.1), encoded by CD630_27260 or CD630_28340 or MetaCyc_GJFE_2955_MONOMER or MetaCyc_GJFE_3064_MONOMER.
- L-methionine zwitterion + (6S)-5,6,7,8-tetrahydrofolate <=> homocysteine zwitterion + 5-methyltetrahydrofolate(2-) in the intracellular. 5-Methyltetrahydrofolate:L-homocysteine S-methyltransferase (EC 2.1.1.13, 2.1.1.14), encoded by CD630_35960 or MetaCyc_GJFE_3862_MONOMER.
- H(+) + NADH(2-) + (6R)-5,10-methylenetetrahydrofolate <=> 5-methyltetrahydrofolate(2-) + NAD(+) in the intracellular. 5-methyltetrahydrofolate:NAD+ oxidoreductase (EC 1.5.1.20), encoded by MetaCyc_GJFE_859_MONOMER.
- 2 H(+) + 2 reduced ferredoxin + (6R)-5,10-methylenetetrahydrofolate <=> 2 oxidized ferredoxin + 5-methyltetrahydrofolate(2-) in the intracellular. 5-methyltetrahydrofolate:ferredoxin oxidoreductase (EC 1.5.7.1), encoded by MetaCyc_GJFE_859_MONOMER.
- H(+) + 5-methyltetrahydrofolate(2-) + dimethyl sulfide <=> trimethylsulfonium + (6S)-5,6,7,8-tetrahydrofolate in the intracellular. Trimethylsulfonium:tetrahydrofolate N-methyltransferase (EC 2.1.1.19), no gene assigned.
- (6S)-5,6,7,8-tetrahydrofolate + N-formylmethionyl-tRNA(fMet) <=> 10-formyltetrahydrofolate(2-) + Met-tRNA(Met) in the intracellular. 10-Formyltetrahydrofolate:L-methionyl-tRNA N-formyltransferase (EC 2.1.2.9), encoded by CD630_25840.
- ATP + formate + (6S)-5,6,7,8-tetrahydrofolate <=> 10-formyltetrahydrofolate(2-) + ADP + phosphate in the intracellular. Formate:tetrahydrofolate ligase (ADP-forming) (EC 3.5.4.9, 6.3.4.3), encoded by CD630_07180 or CD630_02220 or CD630_02230 or CD630_08410 or MetaCyc_GJFE_855_MONOMER.
- H2O + (6R)-5,10-methenyltetrahydrofolate <=> H(+) + 10-formyltetrahydrofolate(2-) in the intracellular. 5,10-Methenyltetrahydrofolate 5-hydrolase (decyclizing) (EC 3.5.4.9, 6.3.4.3), encoded by MetaCyc_GJFE_856_MONOMER.
- H2O + 10-formyltetrahydrofolate(2-) <=> H(+) + formate + (6S)-5,6,7,8-tetrahydrofolate in the intracellular. 10-Formyltetrahydrofolate amidohydrolase (EC 3.5.1.10), no gene assigned.
- D-alanine zwitterion + (6R)-5,10-methylenetetrahydrofolate + H2O <=> 2-methylserine zwitterion + (6S)-5,6,7,8-tetrahydrofolate in the intracellular. 5,10-Methylenetetrahydrofolate:D-alanine 2-hydroxymethyltransferase (EC 2.1.2.7), encoded by CD630_27260 or CD630_28340.
- NH4(+) + dihydrolipoylprotein + (6R)-5,10-methylenetetrahydrofolate <=> (6S)-5,6,7,8-tetrahydrofolate + S(8)-aminomethyldihydrolipoylprotein in the intracellular. S-aminomethyldihydrolipoylprotein:(6S)-tetrahydrofolate aminomethyltransferase (ammonia-forming) (EC 2.1.2.10), encoded by CD630_27260 or CD630_28340.
- glycine + 5-formimidoyltetrahydrofolate(2-) <=> N-formimidoylglycine zwitterion + (6S)-5,6,7,8-tetrahydrofolate in the intracellular. 5-Formiminotetrahydrofolate:glycine N-formiminotransferase (EC 2.1.2.4), encoded by MetaCyc_GJFE_2939_MONOMER.
- (6R)-5,10-methylenetetrahydrofolate + NAD(+) <=> NADH(2-) + (6R)-5,10-methenyltetrahydrofolate in the intracellular. 5,10-methylenetetrahydrofolate:NAD+ oxidoreductase (EC 1.5.1.15, 1.5.1.5), encoded by MetaCyc_GJFE_857_MONOMER.
- H(+) + ATP + 5-Formyltetrahydrofolate <=> H(+) + (6R)-5,10-methenyltetrahydrofolate + ADP + phosphate in the intracellular. 5-Formyltetrahydrofolate cyclo-ligase (ADP-forming) (EC 6.3.3.2), encoded by CD630_34560.
- 2 H(+) + 5-formimidoyltetrahydrofolate(2-) <=> NH4(+) + (6R)-5,10-methenyltetrahydrofolate in the intracellular. 5-Formiminotetrahydrofolate ammonia-lyase (cyclizing) (EC 4.3.1.4), encoded by MetaCyc_GJFE_856_MONOMER.

Genes: CD630_02220, CD630_02230, CD630_07180, CD630_08410, MetaCyc_GJFE_334_MONOMER, MetaCyc_GJFE_335_MONOMER, MetaCyc_GJFE_981_MONOMER, CD630_00540, MetaCyc_GJFE_108_MONOMER, CD630_27260, CD630_28340, MetaCyc_GJFE_2955_MONOMER, MetaCyc_GJFE_3064_MONOMER, CD630_35960, MetaCyc_GJFE_3862_MONOMER, CD630_34560, CD630_25840, MetaCyc_GJFE_855_MONOMER, MetaCyc_GJFE_857_MONOMER, MetaCyc_GJFE_856_MONOMER, MetaCyc_GJFE_859_MONOMER, MetaCyc_GJFE_2799_MONOMER, MetaCyc_GJFE_2939_MONOMER